AGORA2 Streptococcus salivarius M18: Fructose and mannose metabolism
Organism: Streptococcus salivarius M18
10 reactions and 19 genes.

- ATP + L-fucose -> ADP + L-Fucose 1-phosphate + H+ in the cytosol. Fucokinase (EC 2.7.1.52), encoded by WP_002886664.1 or SSALIVM18_RS01965.
- ATP + D-Mannose -> ADP + H+ + D-Mannose 6-phosphate in the cytosol. Hexokinase (D-Mannose:ATP) (EC 2.7.1.1, 2.7.1.7), no gene assigned.
- D-Mannose 6-phosphate <-> D-Fructose 6-phosphate in the cytosol. Mannose-6-Phosphate Isomerase (EC 5.3.1.8), encoded by (WP_004182296.1 or SSALIVM18_RS08710 or SSALIVM18_RS03575) or WP_004183452.1.
- H2O + mannotriose (beta-1,4) <-> D-Galactose + Melibiose in the cytosol. Alpha-galactosidase (EC 3.2.1.22), encoded by SSALIVM18_RS00865 or WP_002886423.1.
- H2O + NAD+ + Salicylaldehyde <-> 2 H+ + NADH + Salicylic acid, o-Hydroxybenzoic acid in the cytosol. salicylaldehyde:NAD+ oxidoreductase, encoded by WP_002885363.1 or SSALIVM18_RS03810.
- D-glucose <-> D-Fructose in the cytosol. xylose isomerase (EC 5.3.1.5), encoded by WP_002883580.1 or SSALIVM18_RS01030.
- ATP + D-Fructose -> ADP + D-Fructose 6-phosphate + H+ in the cytosol. Hexokinase (D-Fructose:ATP) (EC 2.7.1.1, 2.7.1.4), encoded by WP_004183453.1 or SSALIVM18_RS08715.
- ATP + D-Fructose -> ADP + D-Fructose 1-phosphate + H+ in the cytosol. Ketohexokinase (EC 2.7.1.3), encoded by SSALIVM18_RS04105.
- D-Fructose 1-phosphate <-> Dihydroxyacetone phosphate + D-Glyceraldehyde in the cytosol. D-Fructose 1-Phosphate D-Glyceraldehyde-3-Phosphate-Lyase (EC 4.1.2.13), encoded by SSALIVM18_RS09565.
- ATP + D-Glyceraldehyde -> ADP + Glyceraldehyde 3-phosphate + H+ in the cytosol. Triokinase (EC 2.7.1.28), encoded by SSALIVM18_RS06750 or SSALIVM18_RS03070 or WP_004182927.1.

Genes: SSALIVM18_RS09565, WP_002886664.1, SSALIVM18_RS01965, WP_004183453.1, SSALIVM18_RS08715, SSALIVM18_RS04105, WP_004182296.1, SSALIVM18_RS08710, SSALIVM18_RS03575, WP_004183452.1, SSALIVM18_RS00865, WP_002886423.1, WP_002885363.1, SSALIVM18_RS03810, SSALIVM18_RS06750, SSALIVM18_RS03070, WP_004182927.1, WP_002883580.1, SSALIVM18_RS01030